SRR9206439.asm1 (Gibbons-Lab/2021_microbiome_course_data): Transport
Organism: an organism or community that the file does not name
138 reactions and 91 genes.
The model file names no subsystems; reactions are grouped by the subsystem or pathway that their identifiers have in BiGG, VMH, KEGG or MetaCyc, so a group may be only a fragment of its pathway.

1. 2 Phosphoglycolate transport inout via proton symport
   2-Phosphoglycolate [extracellular space] + H+ [extracellular space] <=> 2-Phosphoglycolate [cytosol] + H+ [cytosol]

2. 3  AMP transport inout via proton symport
   3 AMP [extracellular space] + H+ [extracellular space] => 3 AMP [cytosol] + H+ [cytosol]

3. 3  CMP transport in via proton symport
   3 CMP [extracellular space] + H+ [extracellular space] => 3 CMP [cytosol] + H+ [cytosol]

4. 3 methylbutanoic acid transport H symport
   3 methylbutanoic acid [cytosol] + H+ [cytosol] <=> 3 methylbutanoic acid [extracellular space] + H+ [extracellular space]

5. 3  UMP transport in via proton symport
   3 UMP [extracellular space] + H+ [extracellular space] => 3 UMP [cytosol] + H+ [cytosol]

6. MNXR68734
   4-Hydroxy-benzyl alcohol [extracellular space] <=> 4-Hydroxy-benzyl alcohol [cytosol]

7. Trans-4-Hydroxy-L-proline transport (transport mechanism unknown - evidence from biolog data)
   Trans 4 Hydroxy L proline [extracellular space] <=> Trans 4 Hydroxy L proline [cytosol]

8. 5 Methylthio D ribose transport inout via proton symport
   5-Methylthio-D-ribose [extracellular space] + H+ [extracellular space] => 5-Methylthio-D-ribose [cytosol] + H+ [cytosol]

9. L-alanine transport via ABC system
   L-Alanine [extracellular space] + ATP [cytosol] + H2O [cytosol] => ADP [cytosol] + L-Alanine [cytosol] + H+ [cytosol] + Phosphate [cytosol]
   Genes: k141_24_14 or k141_31_138 or k141_33_6 or k141_78_61

10. L-arabinose transport via proton symport
   L-Arabinose [extracellular space] + H+ [extracellular space] => L-Arabinose [cytosol] + H+ [cytosol]
   Genes: k141_112_65

11. L asparagine reversible transport via proton symport
   L-Asparagine [extracellular space] + H+ [extracellular space] => L-Asparagine [cytosol] + H+ [cytosol]
   Genes: k141_37_7

12. Arsenite transport via diffusion (extracellular to cytoplasm)
   Arsenite [cytosol] <=> Arsenite [extracellular space]

13. L-aspartate transport via ABC system, EC 3.6.3.21
   L-Aspartate [extracellular space] + ATP [cytosol] + H2O [cytosol] => ADP [cytosol] + L-Aspartate [cytosol] + H+ [cytosol] + Phosphate [cytosol]
   Genes: k141_24_14 or k141_27_8 or k141_31_138 or k141_33_8 or k141_78_61

14. L aspartate reversible transport via proton symport
   L-Aspartate [extracellular space] + H+ [extracellular space] => L-Aspartate [cytosol] + H+ [cytosol]
   Genes: k141_37_7

15. Biotin ABC transporter
   ATP [cytosol] + Biotin [extracellular space] + H2O [cytosol] => ADP [cytosol] + Biotin [cytosol] + H+ [cytosol] + Phosphate [cytosol]
   Genes: k141_3_21

16. Calcium efflux  via ABC system, EC 3.6.3.8
   ATP [cytosol] + Calcium [cytosol] + H2O [cytosol] => ADP [cytosol] + Calcium [extracellular space] + H+ [cytosol] + Phosphate [cytosol]
   Genes: k141_17_26

17. Cytochrome c peroxidase
   2 Ferrocytochrome c C42H53FeN8O6S2 [cytosol] + Hydrogen peroxide [periplasm] => 2 Ferricytochrome c C42H52FeN8O6S2 [cytosol] + 2 H2O [periplasm]
   Genes: k141_46_35

18. Cadmium transport out via ABC system, EC 3.6.3.3, 3.6.3.46
   ATP [cytosol] + Cadmium [cytosol] + H2O [cytosol] => ADP [cytosol] + Cadmium [extracellular space] + H+ [cytosol] + Phosphate [cytosol]
   Genes: k141_75_90

19. Choline transport via ABC system
   ATP [cytosol] + Choline [extracellular space] + H2O [cytosol] => ADP [cytosol] + Choline [cytosol] + H+ [cytosol] + Phosphate [cytosol]
   Genes: k141_101_7 or (k141_101_7 and k141_94_21)

20. Choline sulfate transport in via ABC system
   ATP [cytosol] + Choline sulfate [extracellular space] + H2O [cytosol] => ADP [cytosol] + Choline sulfate [cytosol] + H+ [cytosol] + Phosphate [cytosol]
   Genes: k141_101_7

21. MNXR1163
   ATP [cytosol] + Chsterol c [extracellular space] + H2O [cytosol] => ADP [cytosol] + Chsterol c [cytosol] + H+ [cytosol] + Phosphate [cytosol]
   Genes: k141_33_7

22. COAt
   CoA [extracellular space] <=> CoA [cytosol]

23. L-carnitine transport via ABC system
   ATP [cytosol] + L-Carnitine [extracellular space] + H2O [cytosol] => ADP [cytosol] + L-Carnitine [cytosol] + H+ [cytosol] + Phosphate [cytosol]
   Genes: k141_101_7

24. L-cysteine transport via ABC system, EC 3.6.3.21
   ATP [cytosol] + L-Cysteine [extracellular space] + H2O [cytosol] => ADP [cytosol] + L-Cysteine [cytosol] + H+ [cytosol] + Phosphate [cytosol]
   Genes: k141_24_14 or k141_31_138 or k141_78_61

25. Major Facilitator(MFS) TCDB:2.A.1.14.6
   Chloride [extracellular space] <=> Chloride [cytosol]
   Genes: k141_33_109

26. D-alanine transport via proton symport
   D-Alanine [extracellular space] + H+ [extracellular space] => D-Alanine [cytosol] + H+ [cytosol]
   Genes: k141_2_29

27. Dodecanoate transport via proton symport
   Dodecanoate (n-C12:0) [periplasm] + H+ [periplasm] => Dodecanoate (n-C12:0) [cytosol] + H+ [cytosol]

28. 5-Deoxy-D-ribose transport by diffusion
   5'-deoxyribose [cytosol] => 5'-deoxyribose [extracellular space]

29. D-serine transport via proton symport
   H+ [extracellular space] + D-Serine [extracellular space] => H+ [cytosol] + D-Serine [cytosol]
   Genes: k141_2_29

30. 1-deoxy-d-xyluose transport
   1-deoxy-D-xylulose [extracellular space] <=> 1-deoxy-D-xylulose [periplasm]

31. Iron (II) transport via ABC system
   ATP [cytosol] + Fe2+ [extracellular space] + H2O [cytosol] => ADP [cytosol] + Fe2+ [cytosol] + H+ [cytosol] + Phosphate [cytosol]
   Genes: k141_103_199 or k141_108_264 or k141_108_265 or k141_57_58 or (k141_108_265 and k141_85_8)

32. Iron (III) transport via ABC system, EC 3.6.3.30
   ATP [cytosol] + Iron (Fe3+) [extracellular space] + H2O [cytosol] => ADP [cytosol] + Iron (Fe3+) [cytosol] + H+ [cytosol] + Phosphate [cytosol]
   Genes: k141_108_264 or k141_108_265 or k141_3_6 or k141_54_20 or k141_85_9 or (k141_108_264 and k141_108_265) or (k141_108_264 and k141_54_20) or (k141_108_264 and k141_85_9)

33. Iron  III  dicitrate transport via ABC system
   ATP [cytosol] + 2 Citrate [extracellular space] + Iron (Fe3+) [extracellular space] + H2O [cytosol] => ADP [cytosol] + 2 Citrate [cytosol] + Iron (Fe3+) [cytosol] + H+ [cytosol] + Phosphate [cytosol]
   Genes: k141_108_265 or k141_10_18 or k141_54_20 or k141_94_66 or (k141_108_265 and k141_85_8) or (k141_54_20 and k141_85_8)

34. D-fructose transport in via proton symport (periplasm)
   D-Fructose [periplasm] + H+ [periplasm] => D-Fructose [cytosol] + H+ [cytosol]
   Genes: k141_31_283

35. D-galactonate transport via proton symport, reversible
   D-Galactonate [extracellular space] + H+ [extracellular space] => D-Galactonate [cytosol] + H+ [cytosol]
   Genes: k141_82_155

36. Galactarate transport in via proton symport
   D Galactarate [extracellular space] + H+ [extracellular space] => D Galactarate [cytosol] + H+ [cytosol]

37. Galactitol transport via PEP:Pyr PTS
   Galactitol [extracellular space] + Phosphoenolpyruvate [cytosol] => Galactitol 1-phosphate [cytosol] + Pyruvate [cytosol]
   Genes: k141_71_33

38. Galactose transport via PTS
   D-Galactose [extracellular space] + Phosphoenolpyruvate [cytosol] <=> D-Galactose 6-phosphate [cytosol] + Pyruvate [cytosol]

39. D-galacturonate transport via proton symport, reversible
   D-Galacturonate [extracellular space] + H+ [extracellular space] => D-Galacturonate [cytosol] + H+ [cytosol]
   Genes: k141_71_36

40. D galactose transport in via proton symport
   D-Galactose [extracellular space] + H+ [extracellular space] => D-Galactose [cytosol] + H+ [cytosol]
   Genes: k141_112_65 or k141_78_83 or k141_78_94

41. D gluconate transport via proton symport
   D Gluconate [extracellular space] + H+ [extracellular space] => D Gluconate [cytosol] + H+ [cytosol]

42. D-glucuronate transport via proton symport, reversible
   D-Glucuronate [extracellular space] + H+ [extracellular space] => D-Glucuronate [cytosol] + H+ [cytosol]
   Genes: k141_71_36

43. L-glutamine transport via ABC system, EC 3.6.3.21
   ATP [cytosol] + L-Glutamine [extracellular space] + H2O [cytosol] => ADP [cytosol] + L-Glutamine [cytosol] + H+ [cytosol] + Phosphate [cytosol]
   Genes: k141_24_14 or k141_27_8 or k141_31_138 or k141_43_113 or k141_78_61 or k141_94_113

44. Glucan transport via ATP transporter
   ATP [cytosol] + Beta-1,3/1,4-glucan (Barley, n=6, Glc beta1->3,4 Glc) [extracellular space] + H2O [cytosol] => ADP [cytosol] + Beta-1,3/1,4-glucan (Barley, n=6, Glc beta1->3,4 Glc) [cytosol] + H+ [cytosol] + Phosphate [cytosol]

45. Glucan transport via ATP transporter
   ATP [cytosol] + Beta-1,3/1,4-glucan (Barley, n=4, Glc beta1->3,4 Glc) [extracellular space] + H2O [cytosol] => ADP [cytosol] + Beta-1,3/1,4-glucan (Barley, n=4, Glc beta1->3,4 Glc) [cytosol] + H+ [cytosol] + Phosphate [cytosol]

46. L-glutamate transport via ABC system, EC 3.6.3.21
   ATP [cytosol] + L-Glutamate [extracellular space] + H2O [cytosol] => ADP [cytosol] + L-Glutamate [cytosol] + H+ [cytosol] + Phosphate [cytosol]
   Genes: k141_24_14 or k141_27_8 or k141_31_138 or k141_33_8 or k141_43_113 or k141_78_61

47. Glycine betaine transport via ABC system
   ATP [cytosol] + Glycine betaine [extracellular space] + H2O [cytosol] => ADP [cytosol] + Glycine betaine [cytosol] + H+ [cytosol] + Phosphate [cytosol]
   Genes: k141_101_7 or (k141_101_6 and k141_101_7) or (k141_101_7 and k141_94_21) or (k141_101_5 and k141_101_6 and k141_101_7)

48. Glycerol-3-phosphate : phosphate antiporter
   Glycerol 3-phosphate [extracellular space] + Phosphate [cytosol] => Glycerol 3-phosphate [cytosol] + Phosphate [extracellular space]
   Genes: k141_82_155

49. Glycine transport via ABC system
   ATP [cytosol] + Glycine [periplasm] + H2O [cytosol] => ADP [cytosol] + Glycine [cytosol] + H+ [cytosol] + Phosphate [cytosol]
   Genes: k141_106_34 or k141_27_8

50. Glutathione transport
   ATP [cytosol] + Reduced glutathione [extracellular space] + H2O [cytosol] => ADP [cytosol] + Reduced glutathione [cytosol] + H+ [cytosol] + Phosphate [cytosol]
   Genes: k141_27_8 or k141_78_61

51. H2s transport (diffusion)
   Hydrogen sulfide [cytosol] <=> Hydrogen sulfide [extracellular space]
   Genes: none (spontaneous)

52. Bicarbonate transport via ABC
   ATP [cytosol] + H2O [cytosol] + Bicarbonate [extracellular space] => ADP [cytosol] + H+ [cytosol] + Bicarbonate [cytosol] + Phosphate [cytosol]
   Genes: k141_94_126

53. Heme transport via ABC system, EC 3.6.3.41
   ATP [cytosol] + H2O [cytosol] + Protoheme [extracellular space] => ADP [cytosol] + H+ [cytosol] + Protoheme [cytosol] + Phosphate [cytosol]
   Genes: k141_85_8

54. THIA Transport
   3-[(3aS,4S,5R,7aS)-5-hydroxy-7a-methyl-1-oxo-octahydro-1H-indene-4-carboxylate [extracellular space] <=> 3-[(3aS,4S,5R,7aS)-5-hydroxy-7a-methyl-1-oxo-octahydro-1H-indene-4-carboxylate [cytosol]

55. L-histidine transport via ABC system, EC 3.6.3.21
   ATP [cytosol] + H2O [cytosol] + L-Histidine [extracellular space] => ADP [cytosol] + H+ [cytosol] + L-Histidine [cytosol] + Phosphate [cytosol]
   Genes: k141_24_14 or k141_31_138 or k141_33_8 or k141_78_61

56. Hydroxymethl pyrimidine phosphate ABC transport
   4-Amino-5-hydroxymethyl-2-methylpyrimidine [extracellular space] + ATP [cytosol] + H2O [cytosol] => 4-Amino-5-hydroxymethyl-2-methylpyrimidine [cytosol] + ADP [cytosol] + H+ [cytosol] + Phosphate [cytosol]
   Genes: k141_89_7

57. Na+/succinate symporter
   Sodium [extracellular space] + Succinate [extracellular space] => Sodium [cytosol] + Succinate [cytosol]
   Genes: k141_74_31

58. Ydroxyphenylacetate transport in via proton symporter
   4-Hydroxyphenylacetate [extracellular space] + H+ [extracellular space] => 4-Hydroxyphenylacetate [cytosol] + H+ [cytosol]

59. L-isoleucine transport via ABC system
   ATP [cytosol] + H2O [cytosol] + L-Isoleucine [extracellular space] => ADP [cytosol] + H+ [cytosol] + L-Isoleucine [cytosol] + Phosphate [cytosol]
   Genes: k141_24_14 or k141_31_138 or k141_33_6 or k141_78_61

60. Inositol transport in via ABC transport
   ATP [cytosol] + H2O [cytosol] + Myo-Inositol [extracellular space] => ADP [cytosol] + H+ [cytosol] + Myo-Inositol [cytosol] + Phosphate [cytosol]
   Genes: k141_31_90

61. Inositol transport in via proton symport
   H+ [extracellular space] + Myo-Inositol [extracellular space] => H+ [cytosol] + Myo-Inositol [cytosol]
   Genes: k141_112_65 or k141_78_94 or k141_8_38

62. Cysteate transport via ABC system
   L-Cysteate [extracellular space] + ATP [cytosol] + H2O [cytosol] => L-Cysteate [cytosol] + ADP [cytosol] + H+ [cytosol] + Phosphate [cytosol]
   Genes: k141_106_87

63. L-leucine transport via ABC system
   ATP [cytosol] + H2O [cytosol] + L-Leucine [extracellular space] => ADP [cytosol] + H+ [cytosol] + L-Leucine [cytosol] + Phosphate [cytosol]
   Genes: k141_24_14 or k141_31_138 or k141_33_6 or k141_78_61

64. Lipoate transport via proton symport
   H+ [extracellular space] + Lipoate [extracellular space] => H+ [cytosol] + Lipoate [cytosol]
   Genes: k141_24_28

65. Laminoribiose transport via ABC-transporter
   ATP [cytosol] + H2O [cytosol] + Laminaribiose [extracellular space] => ADP [cytosol] + H+ [cytosol] + Laminaribiose [cytosol] + Phosphate [cytosol]

66. D-Malate transport (transport mechanism unknown - evidence from biolog data)
   D-Malate [extracellular space] <=> D-Malate [cytosol]

67. L malate reversible transport via proton symport
   H+ [extracellular space] + L-Malate [extracellular space] => H+ [cytosol] + L-Malate [cytosol]
   Genes: k141_37_7

68. Namalate symporter
   L-Malate [extracellular space] + Sodium [extracellular space] => L-Malate [cytosol] + Sodium [cytosol]
   Genes: k141_74_31

69. Mannotetraose transport via ABC transporter
   ATP [cytosol] + H2O [cytosol] + Mannotetraose [extracellular space] => ADP [cytosol] + H+ [cytosol] + Mannotetraose [cytosol] + Phosphate [cytosol]

70. L methionine R oxide transport via ABC system
   ATP [cytosol] + H2O [cytosol] + L methionine R oxide [extracellular space] => ADP [cytosol] + H+ [cytosol] + L methionine R oxide [cytosol] + Phosphate [cytosol]
   Genes: k141_100_7 or k141_101_7

71. L methionine S oxide transport via ABC system
   ATP [cytosol] + H2O [cytosol] + L Methionine S oxide [extracellular space] => ADP [cytosol] + H+ [cytosol] + L Methionine S oxide [cytosol] + Phosphate [cytosol]
   Genes: k141_100_7 or k141_101_7

72. L-methionine transport via ABC system
   ATP [cytosol] + H2O [cytosol] + L-Methionine [extracellular space] => ADP [cytosol] + H+ [cytosol] + L-Methionine [cytosol] + Phosphate [cytosol]
   Genes: k141_100_7 or k141_101_7 or k141_103_24 or k141_24_14 or k141_31_138 or k141_78_61 or k141_94_21

73. Na+/fumarate symporter
   Fumarate [extracellular space] + Sodium [extracellular space] => Fumarate [cytosol] + Sodium [cytosol]
   Genes: k141_74_31

74. Methanesulfonate transport via ABC system
   ATP [cytosol] + H2O [cytosol] + Methanesulfonate [extracellular space] => ADP [cytosol] + H+ [cytosol] + Methanesulfonate [cytosol] + Phosphate [cytosol]
   Genes: k141_106_87

75. NADH: quinone oxidoreductas, NQR-type
   4 H+ [cytosol] + Sodium [cytosol] + NADH [cytosol] + Ubiquinone-8 [cytosol] => 3 H+ [periplasm] + Sodium [periplasm] + NAD+ [cytosol] + Ubiquinol-8 [cytosol]
   Genes: k141_106_118 and k141_106_120 and k141_106_121 and k141_106_122

76. Potassium/sodium symport system (periplasm)
   Potassium [periplasm] + Sodium [periplasm] => Potassium [cytosol] + Sodium [cytosol]
   Genes: k141_9_82

77. Potassium transport via uniport (facilitated diffusion)
   Potassium [extracellular space] <=> Potassium [cytosol]
   Genes: k141_2_40

78. NAKtr
   Potassium [cytosol] + Sodium [extracellular space] => Potassium [extracellular space] + Sodium [cytosol]
   Genes: k141_109_7

79. Potassium ABC transporter, EC 3.6.3.10, 3.6.3.12
   ATP [cytosol] + H2O [cytosol] + Potassium [extracellular space] => ADP [cytosol] + H+ [cytosol] + Potassium [cytosol] + Phosphate [cytosol]
   Genes: k141_26_1 or k141_26_2 or k141_8_18 or (k141_26_1 and k141_26_2) or (k141_26_1 and k141_26_2 and k141_26_3)

80. Sodium proton antiporter (H:NA is 2)
   2 H+ [extracellular space] + Sodium [cytosol] => 2 H+ [cytosol] + Sodium [extracellular space]
   Genes: k141_71_81 or k141_84_21 or (k141_82_107 and k141_84_21)

81. Ammonia ireversible transport (periplasm)
   H+ [periplasm] + Ammonium [periplasm] => H+ [cytosol] + Ammonium [cytosol]
   Genes: k141_74_26

82. OXAt_1
   Oxalate [extracellular space] <=> Oxalate [cytosol]

83. PIMEtr
   Pimelate [extracellular space] => Pimelate [cytosol]

84. Phosphate transport via ABC system, EC 3.6.3.27
   ATP [cytosol] + H2O [cytosol] + Phosphate [extracellular space] => ADP [cytosol] + H+ [cytosol] + 2 Phosphate [cytosol]
   Genes: k141_96_5 or k141_96_6 or k141_96_7 or k141_96_8 or k141_9_51 or (k141_96_6 and k141_96_8) or (k141_96_7 and k141_96_8) or (k141_96_5 and k141_96_6 and k141_96_8) or (k141_96_5 and k141_96_7 and k141_96_8) or (k141_96_6 and k141_96_7 and k141_96_8) or (k141_96_5 and k141_96_6 and k141_96_7 and k141_96_8)

85. Phosphate transport in/out via three Na+ symporter
   3 Sodium [extracellular space] + Phosphate [extracellular space] => 3 Sodium [cytosol] + Phosphate [cytosol]
   Genes: k141_17_13

86. Inorganic diphosphatase (sodium translocation)
   H2O [cytosol] + Sodium [cytosol] + Diphosphate [cytosol] => H+ [cytosol] + Sodium [extracellular space] + 2 Phosphate [cytosol]
   Genes: k141_100_2

87. Diphosphate transport in via ABC system
   ATP [cytosol] + H2O [cytosol] + Diphosphate [extracellular space] => ADP [cytosol] + H+ [cytosol] + Phosphate [cytosol] + Diphosphate [cytosol]
   Genes: k141_96_5 and k141_96_6 and k141_96_8

88. Diphosphate transporter,
   H+ [extracellular space] + Diphosphate [extracellular space] => H+ [cytosol] + Diphosphate [cytosol]
   Genes: k141_9_51

89. L-proline transport via ABC system
   ATP [cytosol] + H2O [cytosol] + L-Proline [extracellular space] => ADP [cytosol] + H+ [cytosol] + Phosphate [cytosol] + L-Proline [cytosol]
   Genes: k141_24_14 or k141_31_138 or k141_78_61 or (k141_101_6 and k141_101_7) or (k141_101_5 and k141_101_6 and k141_101_7)

90. Putrescine transport via ABC system, EC 3.6.3.31
   ATP [cytosol] + H2O [cytosol] + Putrescine [extracellular space] => ADP [cytosol] + H+ [cytosol] + Phosphate [cytosol] + Putrescine [cytosol]
   Genes: k141_3_6 or (k141_3_4 and k141_3_6) or (k141_3_5 and k141_3_6) or (k141_3_3 and k141_3_4 and k141_3_6) or (k141_3_3 and k141_3_4 and k141_3_5 and k141_3_6)

91. Agmatine/putrescine antiporter (periplasm)
   Agmatine [periplasm] + Putrescine [cytosol] <=> Agmatine [cytosol] + Putrescine [periplasm]

92. Raffinose transport in via proton symport
   H+ [extracellular space] + Raffinose [extracellular space] => H+ [cytosol] + Raffinose [cytosol]

93. Riboflavin transport in via proton symport
   H+ [extracellular space] + Riboflavin C17H20N4O6 [extracellular space] => H+ [cytosol] + Riboflavin C17H20N4O6 [cytosol]
   Genes: k141_3_21

94. SALCt
   Salicylate [extracellular space] <=> Salicylate [cytosol]

95. L-serine transport via ABC system (periplasm)
   ATP [cytosol] + H2O [cytosol] + L-Serine [periplasm] => ADP [cytosol] + H+ [cytosol] + Phosphate [cytosol] + L-Serine [cytosol]
   Genes: k141_106_34

96. Siderophore Mediated Iron Acquisition: Staphyloferrin A transport via ABC
   ATP [cytosol] + H2O [cytosol] + Iron bound extracellular staphyloferrin B [extracellular space] => ADP [cytosol] + Fe2+ [cytosol] + H+ [cytosol] + Phosphate [cytosol] + Staphyloferrin B [cytosol]
   Genes: k141_108_265

97. STFRNBt
   Staphyloferrin B [cytosol] => Staphyloferrin B [extracellular space]

98. Siderophore Mediated Iron Acquisition: Staphyloferrin B transport via ABC
   ATP [cytosol] + H2O [cytosol] + Iron bound extracellular staphyloferrin A [extracellular space] => ADP [cytosol] + Fe2+ [cytosol] + H+ [cytosol] + Phosphate [cytosol] + Staphyloferrin A [cytosol]
   Genes: k141_108_265 and k141_85_8

99. Siderophore Mediated Iron Acquisition: Staphyloferrin A export
   ATP [cytosol] + H2O [cytosol] + Staphyloferrin A [cytosol] => ADP [cytosol] + H+ [cytosol] + Phosphate [cytosol] + Staphyloferrin A [extracellular space]
   Genes: k141_108_265

100. Sulfate transport in via proton symport
   H+ [extracellular space] + Sulfate [extracellular space] => H+ [cytosol] + Sulfate [cytosol]
   Genes: k141_59_67

101. Spermidine transport via ABC system, EC 3.6.3.31
   ATP [cytosol] + H2O [cytosol] + Spermidine [extracellular space] => ADP [cytosol] + H+ [cytosol] + Phosphate [cytosol] + Spermidine [cytosol]
   Genes: k141_3_4 or k141_3_6 or (k141_3_4 and k141_3_6) or (k141_3_5 and k141_3_6) or (k141_3_3 and k141_3_4 and k141_3_6) or (k141_3_3 and k141_3_4 and k141_3_5 and k141_3_6)

102. Sulfate transport via ABC system, EC 3.6.3.25
   ATP [cytosol] + H2O [cytosol] + Sulfate [extracellular space] => ADP [cytosol] + H+ [cytosol] + Phosphate [cytosol] + Sulfate [cytosol]
   Genes: k141_33_8 or k141_59_67

103. Sulfur diffusion
   Sulfur [extracellular space] <=> Sulfur [cytosol]
   Genes: none (spontaneous)

104. D-tartrate transport (transport mechanism unknown - evidence from biolog data)
   D-tartrate [extracellular space] <=> D-tartrate [cytosol]

105. Taurine transport via ABC system, EC 3.6.3.36
   ATP [cytosol] + H2O [cytosol] + Taurine [extracellular space] => ADP [cytosol] + H+ [cytosol] + Phosphate [cytosol] + Taurine [cytosol]
   Genes: k141_103_32 or k141_106_87

106. Thiamine transport via ABC system
   ATP [cytosol] + H2O [cytosol] + Thiamin [extracellular space] => ADP [cytosol] + H+ [cytosol] + Phosphate [cytosol] + Thiamin [cytosol]
   Genes: k141_89_7

107. Urate permease
   H+ [extracellular space] + Urate [extracellular space] => H+ [cytosol] + Urate [cytosol]
   Genes: k141_2_26 or k141_43_121

108. Uracil transport in via proton symport
   H+ [extracellular space] + Uracil [extracellular space] => H+ [cytosol] + Uracil [cytosol]
   Genes: k141_2_26 or k141_43_121

109. L-valine transport via ABC system
   ATP [cytosol] + H2O [cytosol] + L-Valine [extracellular space] => ADP [cytosol] + H+ [cytosol] + Phosphate [cytosol] + L-Valine [cytosol]
   Genes: k141_24_14 or k141_31_138 or k141_33_6 or k141_78_61

110. Xanthine transport in via proton symport
   H+ [extracellular space] + Xanthine [extracellular space] => H+ [cytosol] + Xanthine [cytosol]
   Genes: k141_2_26 or k141_43_121

111. Xylotriose ABC transport
   ATP [cytosol] + H2O [cytosol] + Xylotriose [extracellular space] => ADP [cytosol] + H+ [cytosol] + Phosphate [cytosol] + Xylotriose [cytosol]
   Genes: k141_94_126

112. Oligo-xylan ABC transport
   ATP [cytosol] + H2O [cytosol] + Xylan (4 backbone units, 1 glcur side chain) [extracellular space] => ADP [cytosol] + H+ [cytosol] + Phosphate [cytosol] + Xylan (4 backbone units, 1 glcur side chain) [cytosol]
   Genes: k141_94_126

113. Xylobiose ABC transport
   ATP [cytosol] + H2O [cytosol] + Xylobiose [extracellular space] => ADP [cytosol] + H+ [cytosol] + Phosphate [cytosol] + Xylobiose [cytosol]
   Genes: k141_94_126

114. D-xylose transport via ABC system
   ATP [cytosol] + H2O [cytosol] + D-Xylose [extracellular space] => ADP [cytosol] + H+ [cytosol] + Phosphate [cytosol] + D-Xylose [cytosol]
   Genes: k141_74_7 or k141_94_126

115. D-xylose transport in via proton symport
   H+ [extracellular space] + D-Xylose [extracellular space] => H+ [cytosol] + D-Xylose [cytosol]
   Genes: k141_112_65 or k141_78_94

116. Zinc transport via ABC system, EC 3.6.3.5
   ATP [cytosol] + H2O [cytosol] + Zinc [extracellular space] => ADP [cytosol] + H+ [cytosol] + Phosphate [cytosol] + Zinc [cytosol]
   Genes: k141_112_141 or k141_54_20 or k141_75_90 or k141_78_72 or (k141_54_20 and k141_79_150)

117. Facilitated diffusion
   Folate [extracellular space] => Folate [cytosol]
   Genes: k141_3_21

118. Acetoin transport via ABC system
   R Acetoin [extracellular space] + ATP [cytosol] + H2O [cytosol] => R Acetoin [cytosol] + ADP [cytosol] + H+ [cytosol] + Phosphate [cytosol]
   Genes: k141_103_24 or (k141_3_21 and k141_43_113)

119. Acetoin efflux  via ABC system
   R Acetoin [cytosol] + ATP [cytosol] + H2O [cytosol] => R Acetoin [extracellular space] + ADP [cytosol] + H+ [cytosol] + Phosphate [cytosol]
   Genes: k141_3_21 and k141_43_113

120. Cobalt (Co+2) transport via diffusion (extracellular to cytoplasm)
   Co2+ [cytosol] <=> Co2+ [extracellular space]
   Genes: k141_20_19 or k141_98_2

121. Cobalt transport via ABC system
   ATP [cytosol] + Co2+ [extracellular space] + H2O [cytosol] => ADP [cytosol] + Co2+ [cytosol] + H+ [cytosol] + Phosphate [cytosol]
   Genes: k141_106_87 or k141_112_141 or k141_24_14 or k141_73_15

122. Copper transport via ABC system, EC 3.6.3.4
   ATP [cytosol] + Copper [extracellular space] + H2O [cytosol] => ADP [cytosol] + Copper [cytosol] + H+ [cytosol] + Phosphate [cytosol]
   Genes: k141_106_140

123. Copper export via ATPase, EC 3.6.3.4
   ATP [cytosol] + Copper [cytosol] + H2O [cytosol] => ADP [cytosol] + Copper [extracellular space] + H+ [cytosol] + Phosphate [cytosol]
   Genes: k141_106_140

124. LACLt2
   L-Lactate [extracellular space] <=> L-Lactate [cytosol]
   Genes: k141_94_99

125. Malate HNa lactate antiporter
   2 H+ [extracellular space] + L-Lactate [cytosol] + L-Malate [extracellular space] + Sodium [cytosol] => 2 H+ [cytosol] + L-Lactate [extracellular space] + L-Malate [cytosol] + Sodium [extracellular space]
   Genes: k141_82_107

126. D-methionine transport via ABC system
   ATP [cytosol] + H2O [cytosol] + D-Methionine [extracellular space] => ADP [cytosol] + H+ [cytosol] + D-Methionine [cytosol] + Phosphate [cytosol]
   Genes: k141_100_7 or k141_101_7 or k141_103_24 or k141_94_21 or (k141_101_6 and k141_78_61)

127. Methionine antiporter
   H+ [extracellular space] + D-Methionine [cytosol] => H+ [cytosol] + D-Methionine [extracellular space]
   Genes: k141_28_18

128. Magnesium transport via ABC system, EC 3.6.3.2
   ATP [cytosol] + H2O [cytosol] + Magnesium [extracellular space] => ADP [cytosol] + H+ [cytosol] + Magnesium [cytosol] + Phosphate [cytosol]
   Genes: k141_31_52 or k141_98_2

129. Magnesium transport in/out via permease (no H+)
   Magnesium [cytosol] <=> Magnesium [extracellular space]
   Genes: k141_20_19 or k141_2_38 or k141_71_101 or k141_98_2

130. Manganese transport via ABC system, EC 3.6.3.35
   ATP [cytosol] + H2O [cytosol] + Manganese [extracellular space] => ADP [cytosol] + H+ [cytosol] + Manganese [cytosol] + Phosphate [cytosol]
   Genes: k141_54_20 or k141_89_7 or (k141_54_20 and k141_79_150)

131. Mn2t
   2 H+ [extracellular space] + Manganese [cytosol] => 2 H+ [cytosol] + Manganese [extracellular space]
   Genes: k141_97_59

132. Manganese transport in via proton symport
   H+ [extracellular space] + Manganese [extracellular space] => H+ [cytosol] + Manganese [cytosol]
   Genes: k141_97_59

133. Molybdate transport via ABC system, EC 3.6.3.29
   ATP [cytosol] + H2O [cytosol] + Molybdate [extracellular space] => ADP [cytosol] + H+ [cytosol] + Molybdate [cytosol] + Phosphate [cytosol]
   Genes: k141_48_173 or k141_57_58

134. T06232b, EC 3.6.3.29
   ATP [cytosol] + H2O [cytosol] + Molybdate [cytosol] => ADP [cytosol] + H+ [cytosol] + Molybdate [extracellular space] + Phosphate [cytosol]
   Genes: k141_57_58

135. Nickel transport via ABC system, EC 3.6.3.24
   ATP [cytosol] + H2O [cytosol] + Nickel [extracellular space] => ADP [cytosol] + H+ [cytosol] + Nickel [cytosol] + Phosphate [cytosol]
   Genes: k141_94_21

136. Nickel transport in/out via permease(noH+)
   Nickel [cytosol] <=> Nickel [extracellular space]
   Genes: k141_20_19

137. D-ribose transport via ABC system, EC 3.6.3.17
   ATP [cytosol] + H2O [cytosol] + D-Ribose [extracellular space] => ADP [cytosol] + H+ [cytosol] + Phosphate [cytosol] + D-Ribose [cytosol]
   Genes: k141_100_7 or k141_74_7

138. D ribose transport out via ABC system
   ATP [cytosol] + H2O [cytosol] + D-Ribose [cytosol] => ADP [cytosol] + H+ [cytosol] + Phosphate [cytosol] + D-Ribose [extracellular space]
   Genes: k141_100_7

Genes: k141_103_24, k141_3_21, k141_43_113, k141_24_14, k141_31_138, k141_33_6, k141_78_61, k141_112_65, k141_37_7, k141_27_8, k141_33_8, k141_17_26, k141_46_35, k141_75_90, k141_101_7, k141_94_21, k141_33_7, k141_20_19, k141_98_2, k141_106_87, k141_112_141, k141_73_15, k141_33_109, k141_106_140, k141_2_29, k141_103_199, k141_108_264, k141_108_265, k141_57_58, k141_85_8, k141_3_6, k141_54_20, k141_85_9, k141_10_18, k141_94_66, k141_31_283, k141_82_155, k141_71_33, k141_71_36, k141_78_83, k141_78_94, k141_94_113, k141_101_6, k141_101_5, k141_106_34, k141_94_126, k141_89_7, k141_74_31, k141_31_90, k141_8_38, k141_26_1, k141_26_2, k141_8_18, k141_26_3, k141_2_40, k141_94_99, k141_24_28, k141_82_107, k141_100_7, k141_28_18, k141_31_52, k141_2_38, k141_71_101, k141_79_150, k141_97_59, k141_48_173, k141_106_118, k141_106_120, k141_106_121, k141_106_122, k141_9_82, k141_109_7, k141_71_81, k141_84_21, k141_74_26, k141_96_5, k141_96_6, k141_96_7, k141_96_8, k141_9_51, k141_17_13, k141_100_2, k141_3_4, k141_3_5, k141_3_3, k141_74_7, k141_59_67, k141_103_32, k141_2_26, k141_43_121, k141_78_72